One subsystem of Pseudomonas_fluorescens_SBW25_SEED_model (auz107/DS_Lab), a genome-scale metabolic model of Pseudomonas fluorescens: 5 reactions and 16 genes.
The model file names no subsystems; reactions are grouped by the subsystem or pathway that their identifiers have in BiGG, VMH, KEGG or MetaCyc, so a group may be only a fragment of its pathway.

reaction | equation | compartment | EC | gene rule | PMID
(S)-3-Hydroxybutanoyl-CoA 3-epimerase | (S)-3-Hydroxybutyryl-CoA ⇌ (R)-3-Hydroxybutanoyl-CoA | cytosol_0 | 5.1.2.3 | kb|g.392.peg.423 or kb|g.392.peg.4849 | -
(S)-3-Hydroxybutanoyl-CoA:NAD+ oxidoreductase | NAD + (S)-3-Hydroxybutyryl-CoA ⇌ NADH + Acetoacetyl-CoA + H+ | cytosol_0 | 1.1.1.35 | (kb|g.392.peg.423 or kb|g.392.peg.5337 or kb|g.392.peg.4849) and kb|g.392.peg.4849 | -
Acetyl-CoA:acetyl-CoA C-acetyltransferase | 2 Acetyl-CoA ⇌ CoA + Acetoacetyl-CoA | cytosol_0 | 2.3.1.16 | kb|g.392.peg.2554 or kb|g.392.peg.4523 or kb|g.392.peg.83 or kb|g.392.peg.3602 or kb|g.392.peg.6084 or kb|g.392.peg.2890 or kb|g.392.peg.1922 | -
(S)-3-Hydroxybutanoyl-CoA hydro-lyase | (S)-3-Hydroxybutyryl-CoA ⇌ H2O + Crotonyl-CoA | cytosol_0 | 4.2.1.17 | kb|g.392.peg.423 or kb|g.392.peg.4227 or kb|g.392.peg.140 or kb|g.392.peg.1238 or kb|g.392.peg.1195 or kb|g.392.peg.1115 | -
Butanoyl-CoA:oxygen 2-oxidoreductase | FADH2 + Crotonyl-CoA → FAD + Butyryl-CoA | cytosol_0 | 1.3.99.- | kb|g.392.peg.3807 | -

Genes: kb|g.392.peg.423, kb|g.392.peg.4849, kb|g.392.peg.3807, kb|g.392.peg.5337, kb|g.392.peg.4227, kb|g.392.peg.140, kb|g.392.peg.1238, kb|g.392.peg.1195, kb|g.392.peg.1115, kb|g.392.peg.2554, kb|g.392.peg.4523, kb|g.392.peg.83, kb|g.392.peg.3602, kb|g.392.peg.6084, kb|g.392.peg.2890, kb|g.392.peg.1922

Subsystem: Fatty Acid Degradation